spermidine biosynthesis I in an organism or community that the file does not name
Subsystem of SGB_006 (petemeng/metagenomics-best-practices), a genome-scale metabolic model of an organism or community that the file does not name. It holds 3 reactions and 1 gene.

1. S-Adenosylmethioninamine:putrescine 3-aminopropyltransferase (rxn01406_c0), EC 2.5.1.16
   Putrescine + S-Adenosylmethioninamine <-> H+ + 5-Methylthioadenosine + Spermidine  (cytosol)
   Genes: SGB_006__k141_44263_7

2. S-adenosylmethioninamine:spermidine 3-aminopropyltransferase (rxn02061_c0), EC 2.5.1.16
   S-Adenosylmethioninamine + Spermidine <-> H+ + 5-Methylthioadenosine + Spermine  (cytosol)

3. S-adenosylmethioninamine:cadaverine 3-aminopropyltransferase (rxn12049_c0), EC 2.5.1.16
   Cadaverine + S-Adenosylmethioninamine <-> H+ + 5-Methylthioadenosine + Aminopropylcadaverine  (cytosol)
   Genes: SGB_006__k141_44263_7